Organism: Bos taurus
Category: Metabolite Pathway / Metabolic
Propagated by homology from SMP0042266

## Summary
A triglyceride (TG, triacylglycerol, TAG, or triacylglyceride) is an ester derived from glycerol and three fatty acids. Triglycerides are the main constituents of body fat in humans and other animals, as well as vegetable fat. They are also present in the blood to enable the bidirectional transference of adipose fat and blood glucose from the liver, and are a major component of human skin oils. (Wikipedia) De novo biosynthesis of triglycerides is also known as the phosphatidic acid pathway, and it is mainly associated with the liver and adipose tissue. All membrane-localized enzymes are coloured dark green in the image. First, dihydroxyacetone phosphate (or glycerone phosphate) from glycolysis is used by the cytosolic enzyme glycerol-3-phosphate dehydrogenase [NAD(+)] to synthesize sn-glycerol 3-phosphate. Second, the mitochondrial outer membrane enzyme glycerol-3-phosphate acyltransferase esterifies an acyl-group to the sn-1 position of sn-glycerol 3-phosphate to form 1-acyl-sn-glycerol 3-phosphate (lysophosphatidic acid or LPA). The next three steps are localized to the endoplasmic reticulum membrane. The enzyme 1-acyl-sn-glycerol-3-phosphate acyltransferase converts LPA into phosphatidic acid (1,2-diacyl-sn-glycerol 3-phosphate) by esterifying an acyl-group to the sn-2 position of the glycerol backbone. Next, magnesium-dependent phosphatidate phosphatase catalyzes the conversion of phosphatidic acid into diacylglycerol. Last, the enzyme diacylglycerol O-acyltransferase synthesizes triacylglycerol from diacylglycerol and a fatty acyl-CoA.

## Reactions among these elements
1. Dihydroxyacetone phosphate + NADH => Glycerol 3-phosphate + NAD; catalysed by Glycerol-3-phosphate dehydrogenase [NAD(+)], cytoplasmic (GPD1)
2. Isodocosanoyl-CoA + Glycerol 3-phosphate => Coenzyme A + LysoPA(i-22:0/0:0); catalysed by Glycerol-3-phosphate acyltransferase (GNPAT)
3. LysoPA(i-22:0/0:0) + Isoheptadecanoyl-CoA => Coenzyme A + PA(i-22:0/i-17:0); catalysed by 1-Acyl-sn-glycerol-3-phosphate acyltransferase (AGPAT1)
4. PA(i-22:0/i-17:0) + Water => DG(i-22:0/i-17:0/0:0) + Phosphate; catalysed by Phosphatidate phosphatase
5. DG(i-22:0/i-17:0/0:0) + Isotetradecanoyl-CoA => TG(i-22:0/i-17:0/i-14:0) + Coenzyme A; catalysed by Diacylglycerol O-acyltransferase

## Proteins
Glycerol-3-phosphate dehydrogenase [NAD(+)], cytoplasmic (GPD1, Q5EA88)

## Metabolites
Coenzyme A; DG(i-22:0/i-17:0/0:0); Dihydroxyacetone phosphate; Glycerol 3-phosphate; Hydrogen Ion; Isodocosanoyl-CoA; Isoheptadecanoyl-CoA; Isotetradecanoyl-CoA; LysoPA(i-22:0/0:0); NAD; NADH; PA(i-22:0/i-17:0); Phosphate; TG(i-22:0/i-17:0/i-14:0); Water

## References
PMID 16305752, PMID 16276094, PMID 11860120, PMID 19393038, PMID 11827942, PMID 12077321

Pathway: De Novo Triacylglycerol Biosynthesis TG(i-22:0/i-17:0/i-14:0) (SMP0165561)